One subsystem of Path2Models BMID000000140744, a genome-scale metabolic model of Pasteurella multocida 36950: 19 reactions and 20 genes.
The model assigns no subsystems; reactions are grouped by the KEGG pathway of their KEGG reaction, so a group may be only a fragment of its pathway. Arrows are two-way because the pipeline did not curate directions.

1. Succinate-semialdehyde:NADP+ oxidoreductase, EC 1.2.1.16, 1.2.1.79
   2 H(+) + succinate(2-) + NADPH <=> 4-oxobutanoate + H2O + NADP(+)  (intracellular)
   Genes: Pmu_18030 or MetaCyc_GJSX_1781_MONOMER

2. 5-carboxymethyl-2-hydroxymuconic-semialdehyde:NADP+ oxidoreductase, EC 1.1.1.312, 1.2.1.45
   H(+) + H(+) + (3E)-5-oxopent-3-ene-1,2,5-tricarboxylate + NADPH <=> 5-Carboxymethyl-2-hydroxymuconic semialdehyde + H2O + NADP(+)  (intracellular)
   Genes: Pmu_17970

3. 3,4-Dihydroxyphenylacetate:oxygen 2,3-oxidoreductase (decyclizing), EC 1.13.11.15
   H(+) + 5-Carboxymethyl-2-hydroxymuconic semialdehyde <=> dioxygen + (3,4-dihydroxyphenyl)acetate  (intracellular)
   Genes: Pmu_17980 or MetaCyc_GJSX_1776_MONOMER

4. 4-hydroxyphenylacetate,NADH:oxygen oxidoreductase (3-hydroxylating), EC 1.14.14.9
   H2O + (3,4-dihydroxyphenyl)acetate + NAD(+) <=> H(+) + NADH(2-) + dioxygen + 4-hydroxyphenylacetate  (intracellular)
   Genes: Pmu_17890 or Pmu_17900

5. Succinate-semialdehyde:NAD+ oxidoreductase, EC 1.2.1.16, 1.2.1.24
   2 H(+) + NADH(2-) + succinate(2-) <=> 4-oxobutanoate + H2O + NAD(+)  (intracellular)
   Genes: Pmu_18030

6. 3,4-dihydroxyphenylethyleneglycol:NAD+ oxidoreductase, EC 1.1.1.1
   3,4-dihydroxyphenylethyleneglycol + NAD(+) <=> H(+) + NADH(2-) + 3,4-dihydroxymandelaldehyde  (intracellular)
   Genes: Pmu_17060 or MetaCyc_GJSX_1150_MONOMER

7. 3-Hydroxyphenylacetate,NADH:oxygen oxidoreductase (3-hydroxylating), EC 1.14.14.9
   H2O + (3,4-dihydroxyphenyl)acetate + NAD(+) <=> H(+) + NADH(2-) + 3-hydroxyphenylacetate + dioxygen  (intracellular)
   Genes: Pmu_17890 or Pmu_17900

8. 5-carboxymethyl-2-hydroxymuconic-semialdehyde:NAD+ oxidoreductase, EC 1.1.1.312, 1.2.1.45, 1.2.1.60
   2 H(+) + NADH(2-) + (3E)-5-oxopent-3-ene-1,2,5-tricarboxylate <=> 5-Carboxymethyl-2-hydroxymuconic semialdehyde + H2O + NAD(+)  (intracellular)
   Genes: Pmu_17970 or MetaCyc_GJSX_1775_MONOMER

9. 4-Hydroxyphenylethanol:NAD+ oxidoreductase, EC 1.1.1.1, 1.1.1.90
   H(+) + NADH(2-) + (4-hydroxyphenyl)acetaldehyde <=> 2-(4-hydroxyphenyl)ethanol + NAD(+)  (intracellular)
   Genes: MetaCyc_GJSX_1150_MONOMER

10. L-Tyrosine:oxygen oxidoreductase (deaminating), EC 1.4.3.2
   H(+) + H2O + dioxygen + L-tyrosine zwitterion <=> H(+) + NH4(+) + 3-(4-hydroxyphenyl)pyruvate + hydrogen peroxide  (intracellular)
   Genes: Pmu_09230 or Pmu_21890

11. L-tyrosine:2-oxoglutarate aminotransferase, EC 2.6.1.1, 2.6.1.5, 2.6.1.57, 2.6.1.9
   2-oxoglutarate + L-tyrosine zwitterion <=> 3-(4-hydroxyphenyl)pyruvate + L-glutamate  (intracellular)
   Genes: Pmu_09230 or Pmu_21890

12. L-tyrosine:pyruvate aminotransferase, EC 2.6.1.58
   pyruvate + L-tyrosine zwitterion <=> 3-(4-hydroxyphenyl)pyruvate + L-alanine zwitterion  (intracellular)
   Genes: Pmu_09230 or Pmu_21890

13. L-tyrosine phenol-lyase (deaminating; pyruvate-forming), EC 4.1.99.2
   H2O + L-tyrosine zwitterion <=> NH4(+) + pyruvate + phenol  (intracellular)
   Genes: MetaCyc_GJSX_878_MONOMER

14. 4-hydroxy-2-oxo-heptandioate succinate semialdehyde-lyase (pyruvate-forming), EC 4.1.2.-, 4.1.2.n4
   4-oxobutanoate + pyruvate <=> 4-hydroxy-2-ketopimelate  (intracellular)
   Genes: Pmu_18020 or MetaCyc_GJSX_1780_MONOMER

15. R04895, EC 4.2.1.-
   2-oxohept-3-enedioate + H2O <=> 4-hydroxy-2-ketopimelate  (intracellular)
   Genes: Pmu_18010 or MetaCyc_GJSX_1779_MONOMER

16. R04131, EC 4.2.1.-
   H2O + 2-Oxohept-3-enedioate <=> 4-hydroxy-2-ketopimelate  (intracellular)
   Genes: Pmu_18010

17. 5-Carboxymethyl-2-hydroxymuconate delta2,delta4-2-oxo,delta3-isomerase, EC 5.3.3.10
   (3E)-5-oxopent-3-ene-1,2,5-tricarboxylate <=> 5-Carboxy-2-oxohept-3-enedioate  (intracellular)
   Genes: Pmu_17990

18. 5-oxopent-3-ene-1,2,5-tricarboxylate carboxy-lyase, EC 4.1.1.68
   H(+) + 5-Carboxy-2-oxohept-3-enedioate <=> CO(2) + 2-oxohept-3-enedioate  (intracellular)
   Genes: Pmu_17950 or Pmu_17960

19. R04134, EC 5.3.3.-
   2-oxohept-3-enedioate <=> 2-Oxohept-3-enedioate  (intracellular)
   Genes: Pmu_17950 or Pmu_17960

Subsystem: Tyrosine metabolism